2-Oxocarboxylic acid metabolism in Rhodotorula toruloides NP11
Subsystem of Genome-scale metabolic model of Rhodotorula toruloides (SysBioChalmers/MESBcourse), a genome-scale metabolic model of Rhodotorula toruloides NP11. It holds 54 reactions and 32 genes.

1. 2-methylcitrate synthase (r_0028), EC 2.3.3.1
   H2O + oxaloacetate + propionyl-CoA → 2-methylcitrate + CoA + H+  (mitochondrion)
   Genes: RHTO_06406 or RHTO_06409
   Note: Included by getModelFromHomology

2. 2-oxo-4-methyl-3-carboxypentanoate decarboxylation (r_0030), EC 2.6.1.42
   (2S)-2-isopropyl-3-oxosuccinate + H+ → 4-methyl-2-oxopentanoate + CO2  (mitochondrion)
   Genes: RHTO_05760 or RHTO_08045
   Note: Included by getModelFromHomology

3. leucine transaminase (r_0700), EC 2.6.1.42
   2-oxoglutarate + L-leucine ⇌ 4-methyl-2-oxopentanoate + L-glutamate  (mitochondrion)
   Genes: RHTO_05760 or RHTO_08045
   Note: Included by getModelFromHomology

4. acteylornithine transaminase (r_0118), EC 2.6.1.11
   2-acetamido-5-oxopentanoate + L-glutamate → 2-oxoglutarate + N(2)-acetyl-L-ornithine  (mitochondrion)
   Genes: RHTO_07003
   Note: Included by getModelFromHomology

5. isoleucine transaminase (r_0664), EC 2.6.1.42
   2-oxoglutarate + L-isoleucine ⇌ (S)-3-methyl-2-oxopentanoate + L-glutamate  (mitochondrion)
   Genes: RHTO_05760 or RHTO_08045
   Note: Included by getModelFromHomology

6. aspartate transaminase (r_0217), EC 2.6.1.1
   L-glutamate + oxaloacetate → 2-oxoglutarate + L-aspartate  (mitochondrion)
   Genes: RHTO_01027
   Note: Included by getModelFromHomology

7. L-alanine transaminase (r_0674), EC 2.6.1.2
   2-oxoglutarate + L-alanine ⇌ L-glutamate + pyruvate  (mitochondrion)
   Genes: RHTO_04103
   Note: Included by getModelFromHomology

8. N-acteylglutamate synthase (r_0761), EC 2.3.1.1, 2.3.1.35
   acetyl-CoA + L-glutamate → CoA + H+ + N-acetyl-L-glutamate  (mitochondrion)
   Genes: RHTO_05134
   Note: Included by getModelFromHomology

9. acetylglutamate kinase (r_0115), EC 1.2.1.38, 2.7.2.8
   ATP + N-acetyl-L-glutamate → ADP + N-acetyl-L-gamma-glutamyl phosphate  (mitochondrion)
   Genes: RHTO_01392
   Note: Included by getModelFromHomology

10. N-acetyl-g-glutamyl-phosphate reductase (r_0759), EC 1.2.1.38, 2.7.2.8
   H+ + N-acetyl-L-gamma-glutamyl phosphate + NADPH → 2-acetamido-5-oxopentanoate + NADP(+) + phosphate  (mitochondrion)
   Genes: RHTO_01392
   Note: Included by getModelFromHomology

11. isocitrate dehydrogenase (r_2131), EC 1.1.1.42
   isocitrate + NADP(+) → 2-oxoglutarate + CO2 + NADPH  (mitochondrion)
   Genes: RHTO_04315
   Note: Included by getModelFromHomology

12. L-erythro-4-hydroxyglutamate:2-oxoglutarate aminotransferase (r_0682), EC 2.6.1.1
   2-oxoglutarate + erythro-4-hydroxy-L-glutamic acid → 4-hydroxy-2-oxoglutarate + L-glutamate  (mitochondrion)
   Genes: RHTO_01027
   Note: Included by getModelFromHomology

13. ornithine transacetylase (r_0818), EC 2.3.1.1, 2.3.1.35
   L-glutamate + N(2)-acetyl-L-ornithine → N-acetyl-L-glutamate + ornithine  (mitochondrion)
   Genes: RHTO_05134
   Note: Included by getModelFromHomology

14. valine transaminase, mitochondiral (r_1088), EC 2.6.1.42
   2-oxoglutarate + L-valine ⇌ 3-methyl-2-oxobutanoate + L-glutamate  (mitochondrion)
   Genes: RHTO_05760 or RHTO_08045
   Note: Included by getModelFromHomology

15. 2-isopropylmalate synthase (r_0025), EC 2.3.3.13
   3-methyl-2-oxobutanoate + acetyl-CoA + H2O → 2-isopropylmalate + CoA + H+  (mitochondrion)
   Genes: RHTO_03109
   Note: Included by getModelFromHomology

16. homocitrate synthase (r_1838), EC 2.3.3.14
   2-oxoglutarate + acetyl-CoA + H2O → CoA + H+ + homocitrate  (mitochondrion)
   Genes: RHTO_06979
   Note: Included by getModelFromHomology

17. 2-methylcitrate dehydratase (r_0027), EC 4.2.1.36
   homocitrate ⇌ but-1-ene-1,2,4-tricarboxylic acid + H2O  (mitochondrion)
   Genes: RHTO_05318
   Note: Included by getModelFromHomology

18. homoacontinate hydratase (r_0542), EC 4.2.1.36
   but-1-ene-1,2,4-tricarboxylic acid + H2O ⇌ homoisocitrate  (mitochondrion)
   Genes: RHTO_00539 or RHTO_05318 or RHTO_08030
   Note: Included by getModelFromHomology

19. homoisocitrate dehydrogenase (r_0545), EC 1.1.1.87
   homoisocitrate + NAD → 2-oxoadipic acid + CO2 + H+ + NADH  (mitochondrion)
   Genes: RHTO_01289 or RHTO_01290 or RHTO_04315 or RHTO_06717
   Note: Included by getModelFromHomology

20. 2-aceto-2-hydroxybutanoate synthase (r_0016), EC 2.2.1.6
   2-oxobutanoate + H+ + pyruvate → (S)-2-acetyl-2-hydroxybutanoate + CO2  (mitochondrion)
   Genes: (RHTO_03988 and RHTO_03298) or RHTO_03298
   Note: Included by getModelFromHomology

21. ketol-acid reductoisomerase (2-aceto-2-hydroxybutanoate) (r_0669), EC 1.1.1.86
   (S)-2-acetyl-2-hydroxybutanoate + H+ + NADPH → (2R,3R)-2,3-dihydroxy-3-methylpentanoate + NADP(+)  (mitochondrion)
   Genes: RHTO_04566
   Note: Included by getModelFromHomology

22. dihydroxy-acid dehydratase (2,3-dihydroxy-3-methylpentanoate) (r_0353), EC 4.2.1.9
   (2R,3R)-2,3-dihydroxy-3-methylpentanoate → (S)-3-methyl-2-oxopentanoate + H2O  (mitochondrion)
   Genes: RHTO_06694 or RHTO_08062
   Note: Included by getModelFromHomology

23. acetolactate synthase (r_0097), EC 2.2.1.6
   H+ + 2 pyruvate → 2-acetyllactic acid + CO2  (mitochondrion)
   Genes: (RHTO_03988 and RHTO_03298) or RHTO_03298
   Note: Included by getModelFromHomology

24. acetohydroxy acid isomeroreductase (r_0096), EC 1.1.1.86
   2-acetyllactic acid + H+ + NADPH → (R)-2,3-dihydroxy-3-methylbutanoate + NADP(+)  (mitochondrion)
   Genes: RHTO_04566
   Note: Included by getModelFromHomology

25. dihydroxy-acid dehydratase (2,3-dihydroxy-3-methylbutanoate) (r_0352), EC 4.2.1.9
   (R)-2,3-dihydroxy-3-methylbutanoate → 3-methyl-2-oxobutanoate + H2O  (mitochondrion)
   Genes: RHTO_06694 or RHTO_08062
   Note: Included by getModelFromHomology

26. 3-isopropylmalate dehydratase (r_0060), EC 4.2.1.33
   (2R,3S)-3-isopropylmalate ⇌ 2-isopropylmaleic acid + H2O  (cytoplasm)
   Genes: RHTO_07040
   Note: Included by getModelFromHomology

27. 2-isopropylmalate hydratase (r_0023), EC 4.2.1.33
   2-isopropylmaleic acid + H2O ⇌ 2-isopropylmalate  (cytoplasm)
   Genes: RHTO_07040
   Note: Included by getModelFromHomology

28. 3-isopropylmalate dehydrogenase (r_0061), EC 1.1.1.85
   (2R,3S)-3-isopropylmalate + NAD → (2S)-2-isopropyl-3-oxosuccinate + H+ + NADH  (cytoplasm)
   Genes: RHTO_07196
   Note: Included by getModelFromHomology

29. 2-oxo-4-methyl-3-carboxypentanoate decarboxylation (r_0029), EC 2.6.1.42
   (2S)-2-isopropyl-3-oxosuccinate + H+ → 4-methyl-2-oxopentanoate + CO2  (cytoplasm)
   Genes: RHTO_05760 or RHTO_08045
   Note: Included by getModelFromHomology

30. leucine transaminase (r_0699), EC 2.6.1.42
   2-oxoglutarate + L-leucine ⇌ 4-methyl-2-oxopentanoate + L-glutamate  (cytoplasm)
   Genes: RHTO_05760 or RHTO_08045
   Note: Included by getModelFromHomology

31. 2-aminoadipate transaminase (r_0018), EC 2.6.1.39, 2.6.1.57, 2.6.1.7
   2-oxoadipic acid + L-glutamate ⇌ 2-oxoglutarate + L-2-aminoadipate  (cytoplasm)
   Genes: RHTO_07353
   Note: Included by getModelFromHomology

32. aspartate transaminase (r_0216), EC 2.6.1.1
   2-oxoglutarate + L-aspartate ⇌ L-glutamate + oxaloacetate  (cytoplasm)
   Genes: RHTO_00425 or RHTO_01027
   Note: Included by getModelFromHomology

33. isoleucine transaminase (r_0663), EC 2.6.1.42
   2-oxoglutarate + L-isoleucine ⇌ (S)-3-methyl-2-oxopentanoate + L-glutamate  (cytoplasm)
   Genes: RHTO_05760 or RHTO_08045
   Note: Included by getModelFromHomology

34. phenylalanine transaminase (r_0851), EC 2.6.1.39, 2.6.1.57
   2-oxoglutarate + L-phenylalanine ⇌ keto-phenylpyruvate + L-glutamate  (cytoplasm)
   Genes: RHTO_00143 or RHTO_01136 or RHTO_07034
   Note: Identified by MENECO to produce biomass components

35. tyrosine transaminase (r_1063), EC 2.6.1.39, 2.6.1.57
   3-(4-hydroxyphenyl)pyruvate + L-glutamate ⇌ 2-oxoglutarate + L-tyrosine  (cytoplasm)
   Genes: RHTO_00143 or RHTO_01136 or RHTO_07034
   Note: Identified by MENECO to produce biomass components

36. L-erythro-4-hydroxyglutamate:2-oxoglutarate aminotransferase (r_0681), EC 2.6.1.1
   2-oxoglutarate + erythro-4-hydroxy-L-glutamic acid → 4-hydroxy-2-oxoglutarate + L-glutamate  (cytoplasm)
   Genes: RHTO_00425 or RHTO_01027
   Note: Included by getModelFromHomology

37. valine transaminase (r_1087), EC 2.6.1.42
   2-oxoglutarate + L-valine ⇌ 3-methyl-2-oxobutanoate + L-glutamate  (cytoplasm)
   Genes: RHTO_05760 or RHTO_08045
   Note: Included by getModelFromHomology

38. 2-isopropylmalate synthase (r_0024), EC 2.3.3.13
   3-methyl-2-oxobutanoate + acetyl-CoA + H2O → 2-isopropylmalate + CoA + H+  (cytoplasm)
   Genes: RHTO_03109
   Note: Included by getModelFromHomology

39. tryptophan transaminase (r_1056), EC 2.6.1.39, 2.6.1.57
   2-oxoglutarate + L-tryptophan → indole-3-pyruvate + L-glutamate  (cytoplasm)
   Genes: RHTO_00143 or RHTO_01136 or RHTO_07034
   Note: Identified by MENECO to produce biomass components

40. aspartate kinase (r_0215), EC 2.7.2.4
   ATP + L-aspartate → 4-phospho-L-aspartate + ADP  (cytoplasm)
   Genes: RHTO_08097
   Note: Included by getModelFromHomology

41. aspartate-semialdehyde dehydrogenase (r_0219), EC 1.2.1.11
   4-phospho-L-aspartate + H+ + NADPH → L-aspartate 4-semialdehyde + NADP(+) + phosphate  (cytoplasm)
   Genes: RHTO_06811
   Note: Included by getModelFromHomology

42. isocitrate dehydrogenase (NADP) (r_0659), EC 1.1.1.42
   isocitrate + NADP(+) → 2-oxoglutarate + CO2 + NADPH  (cytoplasm)
   Genes: RHTO_04315
   Note: Included by getModelFromHomology

43. citrate synthase (r_0300), EC 2.3.3.1
   acetyl-CoA + H2O + oxaloacetate → citrate + CoA + H+  (mitochondrion)
   Genes: RHTO_06406 or RHTO_06409
   Note: Included by getModelFromHomology

44. citrate to cis-aconitate(3-) (r_0302), EC 4.2.1.3
   citrate ⇌ cis-aconitate + H2O  (mitochondrion)
   Genes: RHTO_00539 or RHTO_08030
   Note: Included by getModelFromHomology

45. cis-aconitate(3-) to isocitrate (r_0280), EC 4.2.1.3
   cis-aconitate + H2O ⇌ isocitrate  (mitochondrion)
   Genes: RHTO_00539 or RHTO_08030
   Note: Included by getModelFromHomology

46. isocitrate dehydrogenase (NAD+) (r_0658), EC 1.1.1.41
   isocitrate + NAD → 2-oxoglutarate + CO2 + NADH  (mitochondrion)
   Genes: RHTO_01289 or RHTO_01290 or RHTO_06717
   Note: Included by getModelFromHomology

47. citrate to cis-aconitate(3-), cytoplasmic (r_0303), EC 4.2.1.3
   citrate ⇌ cis-aconitate + H2O  (cytoplasm)
   Genes: RHTO_00539 or RHTO_08030
   Note: Included by getModelFromHomology

48. cis-aconitate(3-) to isocitrate (r_2305), EC 4.2.1.3
   cis-aconitate + H2O ⇌ isocitrate  (cytoplasm)
   Genes: RHTO_00539 or RHTO_08030
   Note: Included by getModelFromHomology

49. homocitrate synthase (r_0543), EC 2.3.3.14
   2-oxoglutarate + acetyl-CoA + H2O → CoA + H+ + homocitrate  (nucleus)
   Genes: RHTO_06979
   Note: Included by getModelFromHomology

50. isocitrate dehydrogenase (NADP+), peroxisomal (r_0661), EC 1.1.1.42
   isocitrate + NADP(+) → 2-oxoglutarate + CO2 + NADPH  (peroxisome)
   Genes: RHTO_04315
   Note: Included by getModelFromHomology

51. aspartate transaminase (r_0218), EC 2.6.1.1
   2-oxoglutarate + L-aspartate ⇌ L-glutamate + oxaloacetate  (peroxisome)
   Genes: RHTO_00425 or RHTO_01027
   Note: Included by getModelFromHomology

52. tyrosine transaminase (r_1065), EC 2.6.1.1
   3-(4-hydroxyphenyl)pyruvate + L-glutamate → 2-oxoglutarate + L-tyrosine  (peroxisome)
   Genes: RHTO_00425 or RHTO_01027
   Note: Included by getModelFromHomology

53. L-erythro-4-hydroxyglutamate:2-oxoglutarate aminotransferase (r_0683), EC 2.6.1.1
   2-oxoglutarate + erythro-4-hydroxy-L-glutamic acid → 4-hydroxy-2-oxoglutarate + L-glutamate  (peroxisome)
   Genes: RHTO_00425 or RHTO_01027
   Note: Included by getModelFromHomology

54. citrate synthase, peroxisomal (r_0301), EC 2.3.3.16
   acetyl-CoA + H2O + oxaloacetate → citrate + CoA + H+  (peroxisome)
   Genes: RHTO_06406 or RHTO_06409
   Note: Included by getModelFromHomology